Transport in Hoylesella marshii DSM 16973 = JCM 13450
Subsystem of 862515.4 (emmamglass/ProbioticsAndWomensHealth), a genome-scale metabolic model of Hoylesella marshii DSM 16973 = JCM 13450. It holds 42 reactions.
The model file names no subsystems; reactions are grouped by the subsystem or pathway that their identifiers have in BiGG, VMH, KEGG or MetaCyc, so a group may be only a fragment of its pathway.

1. Nicotinamide Transport (rxn10867_c)
   Nicotinamide [extracellular] <=> Nicotinamide [cytosol]

2. Light_rxn_2 (rxn31585_c)
   3 Phosphate [extracellular] + 14 H+ [extracellular] + 3 ADP [cytosol] <=> 3 H2O [cytosol] + 3 ATP [cytosol] + 11 H+ [cytosol]

3. Light_rxn_1 (rxn31584_c)
   2 NADPH [cytosol] + O2 [cytosol] + 14 H+ [cytosol] => 2 H2O [extracellular] + 2 NADP [cytosol] + 12 H+ [extracellular]

4. Thiamine transport via diffusion (extracellular to periplasm) (rxn09300_c)
   Thiamin [extracellular] <=> Thiamin [cytosol]

5. Chloride/Proton Antiport (rxn08233_c)
   2 Cl- [extracellular] + H+ [extracellular] <=> 2 Cl- [cytosol] + H+ [cytosol]

6. Cotransport of L-phenylalanine and H+ (rxn40745_c)
   2 L-Phenylalanine [extracellular] + 2 H+ [extracellular] <=> 2 L-Phenylalanine [cytosol] + 2 H+ [cytosol]

7. TRANS-RXN0-240.cp (rxn29122_c)
   BIOT [extracellular] <=> BIOT [cytosol]

8. ATP phosphohydrolase (polar-amino-acid-importing) (rxn18579_c), EC 3.6.3.21
   L-Tyrosine [extracellular] + H2O [extracellular] + ATP [cytosol] => ADP [cytosol] + Phosphate [cytosol] + H+ [cytosol] + L-Tyrosine [cytosol]

9. Cotransport of L-cysteine and H+ (rxn47074_c)
   2 L-Cysteine [extracellular] + 2 H+ [extracellular] <=> 2 H+ [cytosol] + 2 L-Cysteine [cytosol]

10. magnesium transport in/out via permease (no H+) (rxn05616_c), EC 1.A.35.-.-
   Mg [extracellular] <=> Mg [cytosol]

11. Nonpolar-Amino-Acid-Transporting Atpase (rxn05168_c), EC 3.6.3.22
   L-Valine [extracellular] + H2O [extracellular] + ATP [cytosol] => ADP [cytosol] + Phosphate [cytosol] + H+ [cytosol] + L-Valine [cytosol]

12. Riboflavin permease (rxn05224_c)
   Riboflavin [extracellular] <=> Riboflavin [cytosol]

13. TRANS-RXN-227.cm (rxn29082_c)
   Citrulline [extracellular] <=> Citrulline [cytosol]

14. Folate Transport (Plasma Membrane) (rxn29888_c)
   Folate [extracellular] <=> Folate [cytosol]

15. Nonpolar-Amino-Acid-Transporting Atpase (rxn18585_c), EC 3.6.3.22
   L-Tryptophan [extracellular] + H2O [extracellular] + ATP [cytosol] => L-Tryptophan [cytosol] + ADP [cytosol] + Phosphate [cytosol] + H+ [cytosol]

16. Cotransport of L-leucine and H+ (rxn46214_c)
   2 L-Leucine [extracellular] + 2 H+ [extracellular] <=> 2 H+ [cytosol] + 2 L-Leucine [cytosol]

17. Trans-Rxnavi-26458.Ce.Brachyexp.Adenosine_Adenosine (rxn11000_c)
   Adenosine [extracellular] <=> Adenosine [cytosol]

18. manganese transport in via permease (no H+) (rxn08947_c)
   Mn2+ [extracellular] <=> Mn2+ [cytosol]

19. Monosaccharide-Transporting Atpase (rxn05549_c), EC 3.6.3.17
   Thyminose [extracellular] + H2O [extracellular] + ATP [cytosol] => ADP [cytosol] + Phosphate [cytosol] + H+ [cytosol] + Thyminose [cytosol]

20. Mannose-6-phosphate transport via phosphate antiport (periplasm) (rxn08879_c)
   D-mannose-6-phosphate [extracellular] + 2 Phosphate [extracellular] <=> 2 Phosphate [cytosol] + D-mannose-6-phosphate [cytosol]

21. MAN6P transport in/out via proton symport (rxn05676_c)
   D-mannose-6-phosphate [extracellular] + H+ [extracellular] <=> H+ [cytosol] + D-mannose-6-phosphate [cytosol]

22. sulfate transport via sodium symport (rxn12811_c)
   Sulfate [extracellular] + 2 Na+ [extracellular] <=> Sulfate [cytosol] + 2 Na+ [cytosol]

23. deoxycytidine transport via diffusion (extracellular to periplasm) (rxn08317_c)
   Deoxycytidine [extracellular] <=> Deoxycytidine [cytosol]

24. Trithionate Reductase (rxn30532_c)
   Trithionate [extracellular] + Ubiquinol-8 [extracellular] <=> Ubiquinone-8 [cytosol] + Sulfite [cytosol] + H2S2O3 [cytosol]

25. Nitrite reductase (Ubiquinol-8) (rxn30504_c)
   Nitrite [extracellular] + H+ [extracellular] + 3 Ubiquinol-8 [extracellular] => 2 H2O [cytosol] + NH3 [cytosol] + 3 Ubiquinone-8 [cytosol]

26. Cotransport of L-histidine and H+ (rxn44825_c)
   2 L-Histidine [extracellular] + 2 H+ [extracellular] <=> 2 H+ [cytosol] + 2 L-Histidine [cytosol]

27. Vitamin B6 Transport (Plasma Membrane) (rxn13097_c)
   Pyridoxol [extracellular] <=> Pyridoxol [cytosol]

28. Cotransport of L-methionine and H+ (rxn47471_c)
   2 L-Methionine [extracellular] + 2 H+ [extracellular] <=> 2 L-Methionine [cytosol] + 2 H+ [cytosol]

29. inosine transport via diffusion (extracellular to periplasm) (rxn08754_c)
   Inosine [extracellular] <=> Inosine [cytosol]

30. cobalt (Co+2) transport via diffusion (extracellular to periplasm) (rxn08241_c)
   Co2+ [extracellular] <=> Co2+ [cytosol]

31. Nonpolar-Amino-Acid-Transporting Atpase (rxn05165_c), EC 3.6.3.22
   L-Proline [extracellular] + H2O [extracellular] + ATP [cytosol] => ADP [cytosol] + Phosphate [cytosol] + H+ [cytosol] + L-Proline [cytosol]

32. calcium (Ca+2) transport via diffusion (extracellular to periplasm) (rxn08186_c)
   Ca2+ [extracellular] <=> Ca2+ [cytosol]

33. Cotransport of L-alanine and H+ (rxn47859_c)
   2 L-Alanine [extracellular] + 2 H+ [extracellular] <=> 2 L-Alanine [cytosol] + 2 H+ [cytosol]

34. Cotransport of L-glycine and H+ (rxn42058_c)
   2 Glycine [extracellular] + 2 H+ [extracellular] <=> 2 Glycine [cytosol] + 2 H+ [cytosol]

35. L-threonine  via sodium symport (periplasm) (rxn09306_c)
   L-Threonine [extracellular] + Na+ [extracellular] <=> L-Threonine [cytosol] + Na+ [cytosol]

36. D-Glucose Transport Via Pep:Pyr Pts (rxn05226_c)
   D-Glucose [extracellular] + Phosphoenolpyruvate [cytosol] => Pyruvate [cytosol] + D-glucose-6-phosphate [cytosol]

37. aspartate-glutamate peroxisomal shuttle (rxn09865_c)
   L-Glutamate [extracellular] + L-Aspartate [extracellular] <=> L-Glutamate [cytosol] + L-Aspartate [cytosol]

38. sodium independent glutamine/arginine exchange (rxn27379_c)
   L-Arginine [extracellular] + L-Glutamine [extracellular] <=> L-Arginine [cytosol] + L-Glutamine [cytosol]

39. Asparagine/Na+ symporter (rxn34491_c)
   L-Asparagine [extracellular] + Na+ [extracellular] <=> L-Asparagine [cytosol] + Na+ [cytosol]

40. L-Isoleucine Transport In Via Sodium Symport (rxn05241_c)
   L-Isoleucine [extracellular] + Na+ [extracellular] <=> L-Isoleucine [cytosol] + Na+ [cytosol]

41. Cotransport of L-serine and H+ (rxn42988_c)
   2 L-Serine [extracellular] + 2 H+ [extracellular] <=> 2 L-Serine [cytosol] + 2 H+ [cytosol]

42. L-Lysine Transport Out Via Proton Antiport Reversible (rxn05305_c)
   L-Lysine [extracellular] + H+ [extracellular] <=> L-Lysine [cytosol] + H+ [cytosol]